# Chlorocyclohexane and chlorobenzene degradation - Sphingopyxis sp. PAMC25046
KEGG pathway sphx00361
Organism: Sphingopyxis sp. PAMC25046 (Prokaryotes > Bacteria > Alphaproteobacteria > Sphingopyxis)
Genes are placed on KEGG's reference pathway by orthology. The organism may not use every step.
Only part of this genome's gene assignments is listed here.
Class: Metabolism > Xenobiotics biodegradation and metabolism

## Reactions
* 1,3,4,6-Tetrachloro-1,4-cyclohexadiene => 2,4,5-Trichloro-2,5-cyclohexadiene-1-ol. 1,3,4,6-Tetrachloro-1,4-cyclohexadiene + H2O <=> 2,4,5-Trichloro-2,5-cyclohexadiene-1-ol + Hydrochloric acid (R05369, EC 3.8.1.5). Catalysed by haloalkane dehalogenase: E5675_14490.
* 2,4,5-Trichloro-2,5-cyclohexadiene-1-ol => 2,5-Dichloro-2,5-cyclohexadiene-1,4-diol. 2,4,5-Trichloro-2,5-cyclohexadiene-1-ol + H2O <=> 2,5-Dichloro-2,5-cyclohexadiene-1,4-diol + Hydrochloric acid (R05370, EC 3.8.1.5). Catalysed by haloalkane dehalogenase: E5675_14490.
* 2,5-Dichloro-carboxymethylenebut-2-en-4-olide => 2,5-Dichloro-4-oxohex-2-enedioate. 2,5-Dichloro-carboxymethylenebut-2-en-4-olide + H2O <=> 2,5-Dichloro-4-oxohex-2-enedioate (R06835, EC 3.1.1.45). Catalysed by carboxymethylenebutenolidase: E5675_08735, E5675_20185, E5675_20950.
* cis-2-Chloro-4-carboxymethylenebut-2-en-1,4-olide => 2-Chloromaleylacetate. cis-2-Chloro-4-carboxymethylenebut-2-en-1,4-olide + H2O <=> 2-Chloromaleylacetate (R05511, EC 3.1.1.45). Catalysed by carboxymethylenebutenolidase: E5675_08735, E5675_20185, E5675_20950.
* trans-4-Carboxymethylenebut-2-en-4-olide => 2-Maleylacetate. trans-4-Carboxymethylenebut-2-en-4-olide + H2O <=> 2-Maleylacetate (R06838, EC 3.1.1.45). Catalysed by carboxymethylenebutenolidase: E5675_08735, E5675_20185, E5675_20950.
* cis-4-Carboxymethylenebut-2-en-4-olide => 2-Maleylacetate. cis-4-Carboxymethylenebut-2-en-4-olide + H2O <=> 2-Maleylacetate (R03893, EC 3.1.1.45). Catalysed by carboxymethylenebutenolidase: E5675_08735, E5675_20185, E5675_20950.
* Protoanemonin => cis-Acetylacrylate. Protoanemonin + H2O <=> cis-Acetylacrylate (R05510, EC 3.1.1.45). Catalysed by carboxymethylenebutenolidase: E5675_08735, E5675_20185, E5675_20950.
* beta-1,2,3,4,5,6-Hexachlorocyclohexane => beta-2,3,4,5,6-Pentachlorocyclohexanol. beta-1,2,3,4,5,6-Hexachlorocyclohexane + H2O <=> beta-2,3,4,5,6-Pentachlorocyclohexanol + Hydrochloric acid (R07669, EC 3.8.1.5). Catalysed by haloalkane dehalogenase: E5675_14490.
* beta-2,3,4,5,6-Pentachlorocyclohexanol => beta-2,3,5,6-Tetrachloro-1,4-cyclohexanediol. beta-2,3,4,5,6-Pentachlorocyclohexanol + H2O <=> beta-2,3,5,6-Tetrachloro-1,4-cyclohexanediol + Hydrochloric acid (R07670, EC 3.8.1.5). Catalysed by haloalkane dehalogenase: E5675_14490.
* 2,3,5-Trichlorodienelactone => 2,3,5-Trichloromaleylacetate. 2,3,5-Trichlorodienelactone + H2O <=> 2,3,5-Trichloromaleylacetate (R09136, EC 3.1.1.45). Catalysed by carboxymethylenebutenolidase: E5675_08735, E5675_20185, E5675_20950.
